One subsystem of AlgaGEM (anvasquezre/cobrapy_pipeline), a genome-scale metabolic model of an organism or community that the file does not name: 11 reactions and 22 genes.

1. glycine hydroxymethyltransferase / serine hydroxymethyltransferase / serine/threonine aldolase (SHM1), EC 2.1.2.1
   5,10-Methylenetetrahydrofolate + Glycine_m + H2O_m <=> Tetrahydrofolate + L-Serine_m  (mitochondrion)
   Genes: CHLREDRAFT_194461 or CHLREDRAFT_196354 or CHLREDRAFT_196400

2. gamma-glutamyltranspeptidase family protein, EC 2.3.2.2
   3-Cyano-L-alanine + L-Glutamate_c => gamma-Glutamyl-beta-cyanoalanine + H2O_c  (cytosol)
   Genes: CHLREDRAFT_170508

3. asparaginase, EC 3.5.1.1
   L-Asparagine_c + H2O_c => L-Aspartate_c + NH3_c  (cytosol)
   Genes: At5g08100

4. nitrilase 2 (NIT2), EC 3.5.5.1
   Nitrile + 2 H2O_c => Carboxylate + NH3_c  (cytosol)
   Genes: At3g44300 or At3g44320 or At5g22300

5. glycine hydroxymethyltransferase / serine hydroxymethyltransferase / serine/threonine aldolase (SHM1), EC 2.1.2.1
   5,10-Methylenetetrahydrofolate + Glycine_c + H2O_c <=> Tetrahydrofolate + L-Serine_c  (cytosol)
   Genes: CHLREDRAFT_194461 or CHLREDRAFT_196354 or CHLREDRAFT_196400

6. nitrilase 2 (NIT2), EC 3.5.5.1
   gamma-Amino-gamma-cyanobutanoate + 2 H2O_c => Glutamate + NH3_c  (cytosol)
   Genes: At3g44300 or At3g44320 or At5g22300

7. gamma-glutamyltranspeptidase family protein, EC 2.3.2.2
   3-Cyano-L-alanine + Glutamate => gamma-Glutamyl-beta-aminopropiononitrile + H2O_c + CO2_c  (cytosol)
   Genes: CHLREDRAFT_170508

8. nitrilase 2 (NIT2), EC 3.5.5.1
   alpha-Aminopropiononitrile + 2 H2O_c => Alanine + NH3_c  (cytosol)
   Genes: At3g44300 or At3g44320 or At5g22300

9. glycosyl hydrolase family 3 protein, EC 3.2.1.21
   Cyanoglycoside + H2O_c => Cyanohydrin + Glucose  (cytosol)
   Genes: At1g02640 or At1g02850 or At1g26560 or At2g44450 or At2g44480 or At3g18080 or At3g47000 or At3g47050 or At3g60130 or At5g42260 or At5g44640 or At5g54570

10. (R)-mandelonitrile lyase, putative / (R)-oxynitrilase, putative, EC 4.1.2.10, 4.1.2.11
   Cyanohydrin => Cyanide + Aldehyde  (cytosol)
   Genes: At1g73050 or At3g07990

11. (R)-mandelonitrile lyase, putative / (R)-oxynitrilase, putative, EC 4.1.2.10, 4.1.2.11
   Cyanohydrin => Ketone + Cyanide  (cytosol)
   Genes: At1g73050 or At3g07990

Subsystem: Cyanoamino acid metabolism